Model Exported from COBRA Toolbox (emilpaulitz/PCM): IMP synthesis
Organism: an organism or community that the file does not name
7 reactions and 5 genes.

reaction | equation | compartment | EC | gene rule | PMID
AICAR transformylase | 10-Formyltetrahydrofolate + 5-amino-1-(5-phospho-D-ribosyl)imidazole-4-carboxamide => 5,6,7,8-Tetrahydrofolate + 5-Formamidoimidazole-4-carboxamide ribotide | chloroplast | 2.1.2.3 | ATAre_2_2G33930 | -
PRAM_GAR lygase | Adenosine 5-triphosphate + Glycine + 5-phospho-beta-D-ribosylaminium => Adenosine 5-diphosphate + Orthophosphate + H+, proton + 5-phosphoribosylglycineamide | chloroplast | 6.3.4.13 | ATAre_2_1G18620 | -
MTHF_nfgar formyltransferase | 10-Formyltetrahydrofolate + 5-phosphoribosylglycineamide => H+, proton + 5,6,7,8-Tetrahydrofolate + 5-phosphoribosyl-formylglycinamide | chloroplast | 2.1.2.2 | ATAre_2_1G37730 | -
FGAM_L-glutamate amido-ligase | H2O, water + Adenosine 5-triphosphate + Glutamine + 5-phosphoribosyl-formylglycinamide => Adenosine 5-diphosphate + Orthophosphate + Glutamate + H+, proton + 5-phosphoribosyl-N-formyl glycineamidine | chloroplast | 6.3.5.3 | - | -
2-Formamido-5-phospo-ribosyl acetamide cyclo-ligase | Adenosine 5-triphosphate + 5-phosphoribosyl-N-formyl glycineamidine => Adenosine 5-diphosphate + Orthophosphate + H+, proton + 5-Aminoimidazole ribonucleotide | chloroplast | 6.3.3.1 | ATAre_2_3G50190 | -
PIMCAR carboxy-lyase | CO2, carbon dioxide + 5-Aminoimidazole ribonucleotide => H+, proton + 5-amino-1-(5-phosphonato-D-ribosyl)imidazolium-4-carboxylate | chloroplast | 4.1.1.21 | ATAre_2_2G36500 | -
SAICAR synthetase | Adenosine 5-triphosphate + Aspartate + 5-amino-1-(5-phosphonato-D-ribosyl)imidazolium-4-carboxylate => Adenosine 5-diphosphate + Orthophosphate + 2 H+, proton + (2S)-2-[5-amino-1-(5-O-phosphonato-beta-D-ribosyl)imidazole-4-carboxamido]succinate | chloroplast | 6.3.2.6 | - | -